One subsystem of Path2Models BMID000000142464, a genome-scale metabolic model of Legionella pneumophila subsp. pneumophila (strain Philadelphia 1 / ATCC 33152 / DSM 7513): 1 reaction and 1 gene.
The model assigns no subsystems; reactions are grouped by the KEGG pathway of their KEGG reaction, so a group may be only a fragment of its pathway. Arrows are two-way because the pipeline did not curate directions.

1. sedoheptulose-7-phosphate:D-glyceraldehyde-3-phosphate glycolaldehydetransferase, EC 2.2.1.-, 2.2.1.1
   sedoheptulose 7-phosphate(2-) + 1-deoxy-1-imino-D-erythrose 4-phosphate <-> 3-amino-3-deoxy-D-fructose 6-phosphate + D-ribose 5-phosphate  (intracellular)
   Genes: LPE509_03097
   KEGG R06590

Subsystem: Biosynthesis of ansamycins